AGORA2 Helicobacter pylori 8A3: Pyrimidine catabolism
Organism: Helicobacter pylori 8A3
7 reactions and 6 genes.
Reactions are grouped by the subsystem they have in other AGORA2 strains.

1. ATP:2-deoxy-5-hydroxymethylcytidine-5-diphosphate phosphotransferase
   2-Deoxy-5-hydroxymethylcytidine-5-diphosphate + ATP <-> 2-Deoxy-5-hydroxymethylcytidine-5-triphosphate + ADP  (cytoplasm)
   Genes: ndk [WP_000813730.1]

2. Cytidine Deaminase, EC 3.5.4.5
   Cytidine + H2O + H+ -> Ammonium + Uridine  (cytoplasm)
   Genes: HP8A3_RS03445
   Rhea 16072; KEGG R01878; MetaNetX MNXR97039

3. Deoxycytidine Deaminase, EC 3.5.4.5
   Deoxycytidine + H2O + H+ -> Deoxyuridine + Ammonium  (cytoplasm)
   Genes: HP8A3_RS03445
   Rhea 13436; KEGG R02485; MetaNetX MNXR97207

4. DUTP Diphosphatase, EC 3.6.1.-, 3.6.1.23, 3.6.1.9
   dUTP + H2O -> dUMP + H+ + Diphosphate  (cytoplasm)
   Genes: HP8A3_RS01955 or WP_000694178.1
   Rhea 10251; KEGG R02100; MetaNetX MNXR97822

5. 5-Nucleotidase (dUMP), EC 3.1.3.5, 3.1.3.89
   dUMP + H2O -> Deoxyuridine + phosphate  (cytoplasm)
   Genes: HP8A3_RS02665
   Rhea 29358; KEGG R02102; MetaNetX MNXR102028

6. 5, 6-Dihydrouracil:NAD+ Oxidoreductase, EC 1.3.1.1
   5,6-dihydrouracil + NAD+ -> H+ + NADH + uracil  (cytoplasm)
   Genes: WP_000643470.1
   MetaNetX MNXR5810

7. 5, 6-Dihydrothymine:NAD+ Oxidoreductase, EC 1.3.1.1
   H+ + NADH + Thymine -> 5,6-dihydrothymine + NAD+  (cytoplasm)
   Genes: WP_000643470.1
   KEGG R01414; MetaNetX MNXR105323

Genes: ndk, HP8A3_RS03445, HP8A3_RS01955, WP_000694178.1, HP8A3_RS02665, WP_000643470.1